One subsystem of PC9.15_draft (dr-richard-barker/Myco_tissue_RNAseq), a genome-scale metabolic model of an organism or community that the file does not name: 10 reactions and 13 genes.
The model file names no subsystems; reactions are grouped by the subsystem or pathway that their identifiers have in BiGG, VMH, KEGG or MetaCyc, so a group may be only a fragment of its pathway.

reaction | equation | compartment | EC | gene rule | PMID
Butanoyl-CoA:oxygen 2-oxidoreductase | FAD + Butyryl-CoA <=> Crotonyl-CoA + FADH2 | cytosol | 1.3.3.6, 1.3.8.1, 1.3.99.- | KAJ8690532.1 or KAJ8690533.1 | -
Palmitoyl-CoA:oxygen 2-oxidoreductase | FADH2 + (2E)-Hexadecenoyl-CoA => FAD + Palmitoyl-CoA | cytosol | 1.3.3.6, 1.3.8.9, 1.3.99.- | KAJ8690532.1 or KAJ8690533.1 | -
Octanoyl-CoA:oxygen 2-oxidoreductase | FADH2 + (2E)-Octenoyl-CoA => FAD + Octanoyl-CoA | cytosol | 1.3.3.6, 1.3.99.-, 1.3.99.13 | KAJ8690532.1 or KAJ8690533.1 | -
Lauroyl-CoA:(acceptor) 2,3-oxidoreductase | FADH2 + (2E)-Dodecenoyl-CoA => FAD + Lauroyl-CoA | cytosol | 1.3.3.6, 1.3.99.-, 1.3.99.13 | KAJ8690532.1 or KAJ8690533.1 | -
Tetradecanoyl-CoA:(acceptor) 2,3-oxidoreductase | FADH2 + (2E)-Tetradecenoyl-CoA => FAD + Myristoyl-CoA | cytosol | 1.3.3.6, 1.3.99.-, 1.3.99.13 | KAJ8690532.1 or KAJ8690533.1 | -
Hexanoyl-CoA:(acceptor) 2,3-oxidoreductase | (2E)-Hexenoyl-CoA + FADH2 => Hexanoyl-CoA + FAD | cytosol | 1.3.3.6, 1.3.8.1, 1.3.99.- | KAJ8690532.1 or KAJ8690533.1 | -
Decanoyl-CoA:(acceptor) 2,3-oxidoreductase | FADH2 + (2E)-Decenoyl-CoA => FAD + Decanoyl-CoA | cytosol | 1.3.3.6, 1.3.99.-, 1.3.99.13 | KAJ8690532.1 or KAJ8690533.1 | -
primary_alcohol:NAD+ oxidoreductase | 1-Alcohol + NAD => NADH + H+ + RCHO | cytosol | 1.1.1.1, 1.1.1.71 | KAJ8693668.1 or KAJ8699141.1 or KAJ8699142.1 | -
Aldehyde:NAD+ oxidoreductase | H2O + NAD + RCHO => Fatty acid + NADH + 2 H+ | cytosol | 1.2.1.3, 1.2.1.5 | KAJ8689677.1 or KAJ8689691.1 or KAJ8689692.1 or KAJ8693843.1 or KAJ8696414.1 or KAJ8696415.1 or KAJ8698209.1 | -
Fatty acid,reduced-flaboprotein:oxygen oxidoreductase (RH-hydroxylating or -epoxidizing) | O2 + Carboxylic acid + Reduced flavoprotein => alpha-Hydroxy fatty acid + H2O + Oxidized flavoprotein | cytosol | 1.14.14.1 | KAJ8702959.1 | -

Subsystem: Fatty Acid Degradation